A KEGG organism pathway
Organism: Cyclobacterium amurskyense (Prokaryotes > Bacteria > Bacteroidota > Cyclobacterium)
The steps and any description are KEGG's general ones. This genome's genes are matched to them by orthology.
Only part of this genome's gene assignments is listed here.

Reactions:
Acetoacetyl-[acp] => (3R)-3-Hydroxybutanoyl-[acyl-carrier protein]. (3R)-3-Hydroxybutanoyl-[acyl-carrier protein] + NADP+ <=> Acetoacetyl-[acp] + NADPH + H+ (R04533, EC 1.1.1.100). Catalysed by 3-oxoacyl-[acyl-carrier protein] reductase: CA2015_3149.
3-Oxohexanoyl-[acp] => (3R)-3-Hydroxyhexanoyl-[acyl-carrier protein]. (3R)-3-Hydroxyhexanoyl-[acyl-carrier protein] + NADP+ <=> 3-Oxohexanoyl-[acp] + NADPH + H+ (R04953, EC 1.1.1.100). Catalysed by 3-oxoacyl-[acyl-carrier protein] reductase: CA2015_3149.
3-Oxooctanoyl-[acp] => (3R)-3-Hydroxyoctanoyl-[acyl-carrier protein]. (3R)-3-Hydroxyoctanoyl-[acyl-carrier protein] + NADP+ <=> 3-Oxooctanoyl-[acp] + NADPH + H+ (R04536, EC 1.1.1.100). Catalysed by 3-oxoacyl-[acyl-carrier protein] reductase: CA2015_3149.
3-Oxodecanoyl-[acp] => (3R)-3-Hydroxydecanoyl-[acyl-carrier protein]. (3R)-3-Hydroxydecanoyl-[acyl-carrier protein] + NADP+ <=> 3-Oxodecanoyl-[acp] + NADPH (R04534, EC 1.1.1.100). Catalysed by 3-oxoacyl-[acyl-carrier protein] reductase: CA2015_3149.
3-Oxododecanoyl-[acp] => (3R)-3-Hydroxydodecanoyl-[acyl-carrier protein]. (3R)-3-Hydroxydodecanoyl-[acyl-carrier protein] + NADP+ <=> 3-Oxododecanoyl-[acp] + NADPH + H+ (R04964, EC 1.1.1.100). Catalysed by 3-oxoacyl-[acyl-carrier protein] reductase: CA2015_3149.
3-Oxotetradecanoyl-[acp] => (3R)-3-Hydroxytetradecanoyl-[acyl-carrier protein]. (3R)-3-Hydroxytetradecanoyl-[acyl-carrier protein] + NADP+ <=> 3-Oxotetradecanoyl-[acp] + NADPH + H+ (R04566, EC 1.1.1.100). Catalysed by 3-oxoacyl-[acyl-carrier protein] reductase: CA2015_3149.
3-Oxohexadecanoyl-[acp] => (3R)-3-Hydroxypalmitoyl-[acyl-carrier protein]. (3R)-3-Hydroxypalmitoyl-[acyl-carrier protein] + NADP+ <=> 3-Oxohexadecanoyl-[acp] + NADPH + H+ (R04543, EC 1.1.1.100). Catalysed by 3-oxoacyl-[acyl-carrier protein] reductase: CA2015_3149.
Palmitoyl-CoA => trans-Hexadec-2-enoyl-CoA. Palmitoyl-CoA + FAD <=> trans-Hexadec-2-enoyl-CoA + FADH2 (R01279, EC 1.3.3.6). Catalysed by acyl-CoA oxidase: CA2015_3889.
Tetradecanoyl-CoA => trans-Tetradec-2-enoyl-CoA. Tetradecanoyl-CoA + FAD <=> trans-Tetradec-2-enoyl-CoA + FADH2 (R03990, EC 1.3.3.6). Catalysed by acyl-CoA oxidase: CA2015_3889.
Lauroyl-CoA => 2-trans-Dodecenoyl-CoA. Lauroyl-CoA + FAD <=> 2-trans-Dodecenoyl-CoA + FADH2 (R03857, EC 1.3.3.6). Catalysed by acyl-CoA oxidase: CA2015_3889.
Decanoyl-CoA => trans-Dec-2-enoyl-CoA. Decanoyl-CoA + FAD <=> trans-Dec-2-enoyl-CoA + FADH2 (R04754, EC 1.3.3.6). Catalysed by acyl-CoA oxidase: CA2015_3889.
Octanoyl-CoA => trans-Oct-2-enoyl-CoA. Octanoyl-CoA + FAD <=> trans-Oct-2-enoyl-CoA + FADH2 (R03777, EC 1.3.3.6). Catalysed by acyl-CoA oxidase: CA2015_3889.
Hexanoyl-CoA => trans-Hex-2-enoyl-CoA. Hexanoyl-CoA + FAD <=> trans-Hex-2-enoyl-CoA + FADH2 (R04751, EC 1.3.3.6). Catalysed by acyl-CoA oxidase: CA2015_3889.
3-Oxohexanoyl-CoA <=> Butanoyl-CoA + Acetyl-CoA. Acetyl-CoA + Butanoyl-CoA <=> CoA + 3-Oxohexanoyl-CoA (R01177, EC 2.3.1.9). Catalysed by acetyl-CoA C-acetyltransferase: CA2015_2616.
Butanoyl-CoA <=> Crotonoyl-CoA. Butanoyl-CoA + FAD <=> FADH2 + Crotonoyl-CoA (R01175, EC 1.3.3.6). Catalysed by acyl-CoA oxidase: CA2015_3889.
Acetoacetyl-CoA <=> Acetyl-CoA. 2 Acetyl-CoA <=> CoA + Acetoacetyl-CoA (R00238, EC 2.3.1.9). Catalysed by acetyl-CoA C-acetyltransferase: CA2015_2616.
(6Z,9Z,12Z,15Z,18Z,21Z)-Tetracosahexaenoyl-CoA => (2E,6Z,9Z,12Z,15Z,18Z,21Z)-Tetracosaheptaenoyl-CoA. (6Z,9Z,12Z,15Z,18Z,21Z)-Tetracosahexaenoyl-CoA + Oxygen <=> (2E,6Z,9Z,12Z,15Z,18Z,21Z)-Tetracosaheptaenoyl-CoA + Hydrogen peroxide (R07934, EC 1.3.3.6). Catalysed by acyl-CoA oxidase: CA2015_3889.
(6Z,9Z,12Z,15Z,18Z)-Tetracosapentaenoyl-CoA => (2E,6Z,9Z,12Z,15Z,18Z)-Tetracosahexaenoyl-CoA. (6Z,9Z,12Z,15Z,18Z)-Tetracosapentaenoyl-CoA + Oxygen <=> (2E,6Z,9Z,12Z,15Z,18Z)-Tetracosahexaenoyl-CoA + Hydrogen peroxide (R07950, EC 1.3.3.6). Catalysed by acyl-CoA oxidase: CA2015_3889.
Acetyl-CoA => Malonyl-CoA. ATP + Acetyl-CoA + HCO3- <=> ADP + Orthophosphate + Malonyl-CoA (R00742, EC 6.4.1.2). Catalysed by acetyl-CoA carboxylase biotin carboxyl carrier protein: CA2015_0890.
Acetyl-CoA + Malonyl-[acyl-carrier protein] => Acetoacetyl-[acp]. Acetyl-CoA + Malonyl-[acyl-carrier protein] <=> Acetoacetyl-[acp] + CoA + CO2 (R10707, EC 2.3.1.180). Catalysed by 3-oxoacyl-[acyl-carrier-protein] synthase III: CA2015_0613.
Hexadecanoic acid => Palmitoyl-CoA. ATP + Hexadecanoic acid + CoA <=> AMP + Palmitoyl-CoA + Diphosphate (R01280, EC 6.2.1.3). Catalysed by long-chain-fatty-acid---CoA ligase: CA2015_3434.
3-Oxostearoyl-[acp] => (3R)-3-Hydroxyoctadecanoyl-[acyl-carrier protein]. 3-Oxostearoyl-[acp] + NADPH + H+ <=> (3R)-3-Hydroxyoctadecanoyl-[acyl-carrier protein] + NADP+ (R07763, EC 1.1.1.100). Catalysed by 3-oxoacyl-[acyl-carrier protein] reductase: CA2015_3149.

This pathway is Fatty acid metabolism - Cyclobacterium amurskyense.
KEGG pathway camu01212
Class: Pathway map

Modules complete in this genome:
beta-Oxidation, acyl-CoA synthesis (M00086)
Fatty acid biosynthesis, elongation (M00083)
